Glycine, serine, alanine, and threonine metabolism in Streptococcus pneumoniae PNI0010
Subsystem of AGORA2 Streptococcus pneumoniae PNI0010, a genome-scale metabolic model of Streptococcus pneumoniae PNI0010, version 2.01. It holds 12 reactions and 9 genes.

1. aspartate kinase, irreversible (ASPKi)
   L-aspartate + ATP -> 4-Phospho-L-aspartate + ADP  (cytosol)
   Genes: 1159092.3.1741.peg

2. aspartate-semialdehyde dehydrogenase (ASAD), EC 1.2.1.11
   L-Aspartate 4-semialdehyde + NADP+ + phosphate <-> 4-Phospho-L-aspartate + H+ + NADPH  (cytosol)
   Genes: 1159092.3.1971_2.peg

3. Choline sulfate sulfohydrolase (CHOLSH), EC 3.1.6.6
   Choline sulfate + H2O -> Choline + H+ + sulfate  (cytosol)
   Genes: PNI0010_RS08950

4. homoserine dehydrogenase (NADH) (HSDx), EC 1.1.1.3
   L-homoserine + NAD+ <-> L-Aspartate 4-semialdehyde + H+ + NADH  (cytosol)
   Genes: 1159092.3.778.peg

5. homoserine dehydrogenase (NADPH) (HSDy), EC 1.1.1.3
   L-homoserine + NADP+ <-> L-Aspartate 4-semialdehyde + H+ + NADPH  (cytosol)
   Genes: 1159092.3.778.peg

6. homoserine kinase (HSK), EC 2.7.1.39
   ATP + L-homoserine -> ADP + H+ + O-phosphonato-L-homoserine(2-)  (cytosol)
   Genes: 1159092.3.777_6.peg

7. Threonine Synthase (THRS), EC 4.2.3.1
   H2O + O-phosphonato-L-homoserine(2-) -> phosphate + L-threonine  (cytosol)
   Genes: 1159092.3.1502.peg

8. L-Threonine Deaminase (THRD_L), EC 4.3.1.19
   L-threonine -> 2-Oxobutanoate + Ammonium  (cytosol)
   Genes: 1159092.3.1707_1.peg

9. 3-Phospho-D-glycerateNAD+ 2-oxidoreductase (PGCDr), EC 1.1.1.95
   3-Phospho-D-glycerate + NAD+ <-> 3-phosphonatooxypyruvate(3-) + H+ + NADH  (cytosol)

10. Phosphoserine Transaminase (PSERT), EC 2.6.1.52
   3-phosphonatooxypyruvate(3-) + L-glutamate -> 2-Oxoglutarate + O-Phospho-L-serine  (cytosol)

11. Phosphoserine Phosphatase (L-Serine) (PSP_L), EC 3.1.3.3
   H2O + O-Phospho-L-serine -> phosphate + L-serine  (cytosol)
   Genes: 1159092.3.8_4.peg

12. Glycine Hydroxymethyltransferase, Reversible (GHMT2r), EC 2.1.2.1
   L-serine + 5,6,7,8-Tetrahydrofolate <-> Glycine + H2O + 5,10-Methylenetetrahydrofolate  (cytosol)
   Genes: 1159092.3.1981.peg

Genes: 1159092.3.1971_2.peg, 1159092.3.1741.peg, PNI0010_RS08950, 1159092.3.1981.peg, 1159092.3.778.peg, 1159092.3.777_6.peg, 1159092.3.8_4.peg, 1159092.3.1707_1.peg, 1159092.3.1502.peg